One subsystem of AGORA2 Staphylococcus aureus M0822, a genome-scale metabolic model of Staphylococcus aureus M0822, version 2.01: 4 reactions and 5 genes.

reaction | equation | compartment | EC | gene rule | PMID
8-amino-7-oxononanoate synthase | L-alanine + H+ + Pimeloyl-CoA ⇌ 8-Amino-7-oxononanoate + CO2 + CoA | cytosol | 2.3.1.47 | - | -
adenosylmethionine-8-amino-7-oxononanoate transaminase | 8-Amino-7-oxononanoate + S-Adenosyl-L-methionine ⇌ S-Adenosyl-4-methylthio-2-oxobutanoate + 7,8-Diaminononanoate | cytosol | 2.6.1.62 | 1213727.3.2349.peg | -
biotin-carboxyl-carrier-protein:carbon-dioxide ligase (ADP-forming) | Holocarboxylase (biotin covalent bound to Lys residue of apoC) + ATP + Bicarbonate → ADP + Carboxybiotin-carboxyl-carrier protein + H+ + phosphate | cytosol | - | B463_RS11055 and unknown gene and B463_RS10710 and B463_RS11060 | -
Biotin synthase | S-Adenosyl-L-methionine + Dethiobiotin + Sulfur → Biotin + 5-Deoxyadenosine + H+ + L-methionine | cytosol | 2.8.1.6 | 1213727.3.2348.peg | -

Genes: 1213727.3.2349.peg, B463_RS11055, B463_RS10710, B463_RS11060, 1213727.3.2348.peg

Subsystem: Biotin metabolism